Chlorocyclohexane and chlorobenzene degradation in Xylella fastidiosa (strain GB514)
Subsystem of Path2Models BMID000000142089, a genome-scale metabolic model of Xylella fastidiosa (strain GB514). It holds 5 reactions and 2 genes.
The model assigns no subsystems; reactions are grouped by the KEGG pathway of their KEGG reaction, so a group may be only a fragment of its pathway. Arrows are two-way because the pipeline did not curate directions.

reaction | equation | compartment | EC | gene rule | PMID
1,3,4,6-tetrachloro-1,4-cyclohexadiene chlorohydrolase | H2O + (3R,6R)-1,3,4,6-tetrachlorocyclohexa-1,4-diene <-> H(+) + 2,4,5-trichlorocyclohexa-2,5-dien-1-ol + Cl(-) | intracellular | 3.8.1.5 | XFLM_09860 | -
R05370 | H2O + 2,4,5-trichlorocyclohexa-2,5-dien-1-ol <-> H(+) + Cl(-) + 2,5-dichloro-2,5-cyclohexadiene-1,4-diol | intracellular | 3.8.1.5 | XFLM_09860 | -
beta-hexachlorocyclohexane halidohydrolase | H2O + beta-hexachlorocyclohexane <-> H(+) + Cl(-) + beta-2,3,4,5,6-Pentachlorocyclohexanol | intracellular | 3.8.1.5 | XFLM_09860 | -
beta-2,3,4,5,6-Pentachlorocyclohexanol halidohydrolase | H2O + beta-2,3,4,5,6-Pentachlorocyclohexanol <-> H(+) + Cl(-) + beta-2,3,5,6-Tetrachloro-1,4-cyclohexanediol | intracellular | 3.8.1.5 | XFLM_09860 | -
benzene,NADH:oxygene 1,2-oxidoreductase | H(+) + NADH(2-) + benzene + dioxygen <-> cis-1,2-dihydrobenzene-1,2-diol + NAD(+) | intracellular | 1.14.12.3 | XFLM_09040 | -